One subsystem of 1262952.0 (lanl/friendlyNets), a genome-scale metabolic model of Ruminococcus sp. CAG:177: 5 reactions and 5 genes.
The model file names no subsystems; reactions are grouped by the subsystem or pathway that their identifiers have in BiGG, VMH, KEGG or MetaCyc, so a group may be only a fragment of its pathway.

- Oxaloacetate + H+ => CO2 + Pyruvate in the cytosol. oxaloacetate carboxy-lyase (pyruvate-forming) (EC 1.1.1.38, 1.1.1.40, 4.1.1.112), encoded by CDB41465.1.
- D-Lactate + NAD <=> NADH + Pyruvate + H+ in the cytosol. (R)-Lactate:NAD+ oxidoreductase (EC 1.1.1.28), encoded by CDB42784.1.
- ATP + Phosphate + Pyruvate => PPi + AMP + Phosphoenolpyruvate + 2 H+ in the cytosol. ATP:pyruvate,phosphate phosphotransferase (EC 2.7.9.1), encoded by CDB42305.1.
- NADP + L-Malate => NADPH + CO2 + Pyruvate in the cytosol. (S)-Malate:NADP+ oxidoreductase(oxaloacetate-decarboxylating) (EC 1.1.1.40), encoded by CDB42730.1.
- (R)-S-Lactoylglutathione <=> GSH + 2-Oxopropanal in the cytosol. (R)-S-Lactoylglutathione methylglyoxal-lyase (isomerizing) (EC 4.4.1.5), encoded by CDB41911.1.

Subsystem: Pyruvate metabolism